Transport [erm, n] in Saccharomyces cerevisiae S288C
Subsystem of The Consensus Genome-Scale Metabolic Model of Yeast (tkn-tub/bioelectrodynamics), a genome-scale metabolic model of Saccharomyces cerevisiae S288C. It holds 8 reactions.

1. 1-phosphatidyl-1D-myo-inositol (1-16:0, 2-16:1) transport, ER membrane-nucleus
   1-phosphatidyl-1D-myo-inositol (1-16:0, 2-16:1) [endoplasmic reticulum membrane] <-> 1-phosphatidyl-1D-myo-inositol (1-16:0, 2-16:1) [nucleus]

2. 1-phosphatidyl-1D-myo-inositol (1-16:1, 2-16:1) transport, ER membrane-nucleus
   1-phosphatidyl-1D-myo-inositol (1-16:1, 2-16:1) [endoplasmic reticulum membrane] <-> 1-phosphatidyl-1D-myo-inositol (1-16:1, 2-16:1) [nucleus]

3. 1-phosphatidyl-1D-myo-inositol (1-18:0, 2-16:1) transport, ER membrane-nucleus
   1-phosphatidyl-1D-myo-inositol (1-18:0, 2-16:1) [endoplasmic reticulum membrane] <-> 1-phosphatidyl-1D-myo-inositol (1-18:0, 2-16:1) [nucleus]

4. 1-phosphatidyl-1D-myo-inositol (1-18:1, 2-16:1) transport, ER membrane-nucleus
   1-phosphatidyl-1D-myo-inositol (1-18:1, 2-16:1) [endoplasmic reticulum membrane] <-> 1-phosphatidyl-1D-myo-inositol (1-18:1, 2-16:1) [nucleus]

5. 1-phosphatidyl-1D-myo-inositol (1-16:0, 2-18:1) transport, ER membrane-nucleus
   1-phosphatidyl-1D-myo-inositol (1-16:0, 2-18:1) [endoplasmic reticulum membrane] <-> 1-phosphatidyl-1D-myo-inositol (1-16:0, 2-18:1) [nucleus]

6. 1-phosphatidyl-1D-myo-inositol (1-16:1, 2-18:1) transport, ER membrane-nucleus
   1-phosphatidyl-1D-myo-inositol (1-16:1, 2-18:1) [endoplasmic reticulum membrane] <-> 1-phosphatidyl-1D-myo-inositol (1-16:1, 2-18:1) [nucleus]

7. 1-phosphatidyl-1D-myo-inositol (1-18:0, 2-18:1) transport, ER membrane-nucleus
   1-phosphatidyl-1D-myo-inositol (1-18:0, 2-18:1) [endoplasmic reticulum membrane] <-> 1-phosphatidyl-1D-myo-inositol (1-18:0, 2-18:1) [nucleus]

8. 1-phosphatidyl-1D-myo-inositol (1-18:1, 2-18:1) transport, ER membrane-nucleus
   1-phosphatidyl-1D-myo-inositol (1-18:1, 2-18:1) [endoplasmic reticulum membrane] <-> 1-phosphatidyl-1D-myo-inositol (1-18:1, 2-18:1) [nucleus]